Biosynthesis of nucleotide sugars - Gordonia amicalis
KEGG pathway gami01250
Organism: Gordonia amicalis (Prokaryotes > Bacteria > Actinomycetota > Gordonia)
The steps and any description are KEGG's general ones. This genome's genes are matched to them by orthology.
Class: Pathway map

## UDP-MurNAc biosynthesis, Fru-6P => UDP-MurNAc (module M00995, complete in this genome)
Step 1: D-Fructose 6-phosphate => D-Glucosamine 6-phosphate. L-Glutamine + D-Fructose 6-phosphate <=> L-Glutamate + D-Glucosamine 6-phosphate (R00768, EC 2.6.1.16). Catalysed by glutamine---fructose-6-phosphate transaminase (isomerizing): glmS (IHQ52_11255).
Step 2: D-Glucosamine 6-phosphate => alpha-D-Glucosamine 1-phosphate. alpha-D-Glucosamine 1-phosphate <=> D-Glucosamine 6-phosphate (R02060, EC 5.4.2.10). Catalysed by phosphoglucosamine mutase: glmM (IHQ52_11145).
Step 3: alpha-D-Glucosamine 1-phosphate => N-Acetyl-alpha-D-glucosamine 1-phosphate. Acetyl-CoA + alpha-D-Glucosamine 1-phosphate <=> CoA + N-Acetyl-alpha-D-glucosamine 1-phosphate (R05332, EC 2.3.1.157). Catalysed by bifunctional UDP-N-acetylglucosamine pyrophosphorylase / glucosamine-1-phosphate N-acetyltransferase: glmU (IHQ52_10470).
Step 4: N-Acetyl-alpha-D-glucosamine 1-phosphate => UDP-N-acetyl-alpha-D-glucosamine. UTP + N-Acetyl-alpha-D-glucosamine 1-phosphate <=> Diphosphate + UDP-N-acetyl-alpha-D-glucosamine (R00416, EC 2.7.7.23). Catalysed by bifunctional UDP-N-acetylglucosamine pyrophosphorylase / glucosamine-1-phosphate N-acetyltransferase: glmU.
Step 5: UDP-N-acetyl-alpha-D-glucosamine => UDP-N-acetyl-3-(1-carboxyvinyl)-D-glucosamine. Phosphoenolpyruvate + UDP-N-acetyl-alpha-D-glucosamine <=> UDP-N-acetyl-3-(1-carboxyvinyl)-D-glucosamine + Orthophosphate (R00660, EC 2.5.1.7). Catalysed by UDP-N-acetylglucosamine 1-carboxyvinyltransferase: murA (IHQ52_12325).
Step 6: UDP-N-acetyl-3-(1-carboxyvinyl)-D-glucosamine => UDP-N-acetylmuramate. UDP-N-acetylmuramate + NAD+ <=> UDP-N-acetyl-3-(1-carboxyvinyl)-D-glucosamine + NADH + H+ (R03191, EC 1.3.1.98). Catalysed by UDP-N-acetylmuramate dehydrogenase: IHQ52_06220. Alternatively: UDP-N-acetylmuramate + NADP+ <=> UDP-N-acetyl-3-(1-carboxyvinyl)-D-glucosamine + NADPH + H+ (R03192, EC 1.3.1.98). Catalysed by UDP-N-acetylmuramate dehydrogenase: IHQ52_06220.

## UDP-Glc biosynthesis, Glc => UDP-Glc (module M00549, complete in this genome)
Step 1: alpha-D-Glucose => alpha-D-Glucose 6-phosphate. ATP + alpha-D-Glucose <=> ADP + alpha-D-Glucose 6-phosphate (R01786, EC 2.7.1.2). Catalysed by glucokinase: IHQ52_18490. Alternatively: Polyphosphate + alpha-D-Glucose <=> Polyphosphate + alpha-D-Glucose 6-phosphate (R02189, EC 2.7.1.63). Catalysed by polyphosphate glucokinase: IHQ52_16720.
Step 2: alpha-D-Glucose 6-phosphate => D-Glucose 1-phosphate. D-Glucose 1-phosphate <=> alpha-D-Glucose 6-phosphate (R00959, EC 5.4.2.2). Catalysed by phosphoglucomutase: pgm (IHQ52_20650).
Step 3: D-Glucose 1-phosphate => UDP-glucose. UTP + D-Glucose 1-phosphate <=> Diphosphate + UDP-glucose (R00289, EC 2.7.7.9). Catalysed by UTP--glucose-1-phosphate uridylyltransferase: IHQ52_09955.

## dTDP-L-Rha biosynthesis, Glc-1P => dTDP-L-Rha (module M00793, complete in this genome)
Step 1: D-Glucose 1-phosphate => dTDP-glucose. dTTP + D-Glucose 1-phosphate <=> Diphosphate + dTDP-glucose (R02328, EC 2.7.7.24). Catalysed by glucose-1-phosphate thymidylyltransferase: rfbA (IHQ52_01970), rfbA (IHQ52_08725).
Step 2: dTDP-glucose => dTDP-4-oxo-6-deoxy-D-glucose. dTDP-glucose <=> dTDP-4-oxo-6-deoxy-D-glucose + H2O (R06513, EC 4.2.1.46). Catalysed by dTDP-glucose 4,6-dehydratase: rfbB (IHQ52_01975), rfbB (IHQ52_08730).
Step 3: dTDP-4-oxo-6-deoxy-D-glucose <=> dTDP-4-dehydro-beta-L-rhamnose (R06514, EC 5.1.3.13). Catalysed by dTDP-4-dehydrorhamnose 3,5-epimerase: IHQ52_01965.
Step 4: dTDP-4-dehydro-beta-L-rhamnose => dTDP-L-rhamnose. dTDP-L-rhamnose + NADP+ <=> dTDP-4-dehydro-beta-L-rhamnose + NADPH + H+ (R02777, EC 1.1.1.133). Catalysed by dTDP-4-dehydrorhamnose reductase: rfbD (IHQ52_11985).

## GDP-Man biosynthesis, Fru-6P => GDP-Man (module M01000, complete in this genome)
Step 1: D-Fructose 6-phosphate <=> D-Mannose 6-phosphate. D-Mannose 6-phosphate <=> D-Fructose 6-phosphate (R00772, EC 5.3.1.8). Catalysed by mannose-6-phosphate isomerase: manA (IHQ52_19950).
Step 2: D-Mannose 6-phosphate <=> D-Mannose 1-phosphate (R01818, EC 5.4.2.8). Catalysed by phosphomannomutase: IHQ52_15350.
Step 3: D-Mannose 1-phosphate => GDP-mannose. GTP + D-Mannose 1-phosphate <=> Diphosphate + GDP-mannose (R00885, EC 2.7.7.13). Catalysed by mannose-1-phosphate guanylyltransferase: IHQ52_11995.

## UDP-Galf biosynthesis, UDP-Glc => UDP-Galf (module M01004, complete in this genome)
Step 1: UDP-glucose <=> UDP-alpha-D-galactose (R00291, EC 5.1.3.2). Catalysed by UDP-glucose 4-epimerase: galE (IHQ52_01980), IHQ52_07365.
Step 2: UDP-alpha-D-galactose <=> UDP-alpha-D-galactofuranose (R00505, EC 5.4.99.9). Catalysed by UDP-galactopyranose mutase: glf (IHQ52_03295).

## Further reactions
- GDP-mannose => GDP-4-dehydro-6-deoxy-D-mannose. GDP-mannose <=> GDP-4-dehydro-6-deoxy-D-mannose + H2O (R00888, EC 4.2.1.47). Catalysed by GDPmannose 4,6-dehydratase: IHQ52_08075, IHQ52_08080.
- UDP-glucose => UDP-glucuronate. UDP-glucose + H2O + 2 NAD+ <=> UDP-glucuronate + 2 NADH + 2 H+ (R00286, EC 1.1.1.22). Catalysed by UDPglucose 6-dehydrogenase: IHQ52_01120.
- D-Glucose 1-phosphate => ADP-glucose. ATP + D-Glucose 1-phosphate <=> Diphosphate + ADP-glucose (R00948, EC 2.7.7.27). Catalysed by glucose-1-phosphate adenylyltransferase: IHQ52_15355, glgC (IHQ52_19995).
- alpha-D-Glucose 6-phosphate <=> D-Fructose 6-phosphate (R13199, EC 5.3.1.9). Catalysed by glucose-6-phosphate isomerase: pgi (IHQ52_09540).
- UDP-L-arabinose <=> UDP-L-arabinofuranose (R09009, EC 5.4.99.9). Catalysed by UDP-galactopyranose mutase: glf.
- D-Fructose => D-Fructose 6-phosphate. ATP + D-Fructose <=> ADP + D-Fructose 6-phosphate (R00760, EC 2.7.1.4). Catalysed by fructokinase: IHQ52_09255.

## Modules complete in this genome
- UDP-Glc biosynthesis, Glc => UDP-Glc (M00549)
- dTDP-L-Rha biosynthesis, Glc-1P => dTDP-L-Rha (M00793)
- UDP-GlcNAc biosynthesis, prokaryotes, Fru-6P => UDP-GlcNAc (M00909)
- UDP-MurNAc biosynthesis, Fru-6P => UDP-MurNAc (M00995)
- UDP-Galf biosynthesis, UDP-Glc => UDP-Galf (M01004)
- GDP-Man biosynthesis, Fru-6P => GDP-Man (M01000)
